# Cardiolipin Biosynthesis CL(22:5(4Z,7Z,10Z,13Z,16Z)/16:0/20:2(11Z,14Z)/20:4(5Z,8Z,11Z,14Z)) (SMP0683250)

Organism: Rattus norvegicus
Category: Metabolite Pathway / Metabolic

## Summary
Cardiolipin (CL) is an important component of the inner mitochondrial membrane where it constitutes about 20% of the total lipid composition. It is essential for the optimal function of numerous enzymes that are involved in mitochondrial energy metabolism (Wikipedia). Cardiolipin biosynthesis occurs mainly in the mitochondria, but there also exists an alternative synthesis route for CDP-diacylglycerol that takes place in the endoplasmic reticulum. This second route may supplement this pathway. All membrane-localized enzymes are coloured dark green in the image. First, dihydroxyacetone phosphate (or glycerone phosphate) from glycolysis is used by the cytosolic enzyme glycerol-3-phosphate dehydrogenase [NAD(+)] to synthesize sn-glycerol 3-phosphate. Second, the mitochondrial outer membrane enzyme glycerol-3-phosphate acyltransferase esterifies an acyl-group to the sn-1 position of sn-glycerol 3-phosphate to form 1-acyl-sn-glycerol 3-phosphate (lysophosphatidic acid or LPA). Third, the enzyme 1-acyl-sn-glycerol-3-phosphate acyltransferase converts LPA into phosphatidic acid (PA or 1,2-diacyl-sn-glycerol 3-phosphate) by esterifying an acyl-group to the sn-2 position of the glycerol backbone. PA is then transferred to the inner mitochondrial membrane to continue cardiolipin synthesis. Fourth, magnesium-dependent phosphatidate cytidylyltransferase catalyzes the conversion of PA into CDP-diacylglycerol. Fifth, CDP-diacylglycerol--glycerol-3-phosphate 3-phosphatidyltransferase synthesizes phosphatidylglycerophosphate (PGP). Sixth, phosphatidylglycerophosphatase and protein-tyrosine phosphatase dephosphorylates PGP to form phosphatidylglycerol (PG). Last, cardiolipin synthase catalyzes the synthesis of cardiolipin by transferring a phosphatidyl group from a second CDP-diacylglycerol to PG. It requires a divalent metal cation cofactor.

## References
PMID 15057822, PMID 22673903, PMID 15489334, PMID 15632090